Tropane, piperidine and pyridine alkaloid biosynthesis in Sulfolobus islandicus (strain Y.N.15.51 / Yellowstone #2)
Subsystem of Path2Models BMID000000142016, a genome-scale metabolic model of Sulfolobus islandicus (strain Y.N.15.51 / Yellowstone #2). It holds 2 reactions and 4 genes.
The model assigns no subsystems; reactions are grouped by the KEGG pathway of their KEGG reaction, so a group may be only a fragment of its pathway. Arrows are two-way because the pipeline did not curate directions.

- 2-oxoglutarate + L-phenylalanine <-> keto-phenylpyruvate + L-glutamate in the intracellular. L-Phenylalanine:2-oxoglutarate aminotransferase (EC 2.6.1.1, 2.6.1.24, 2.6.1.42, 2.6.1.5, 2.6.1.57, 2.6.1.58, 2.6.1.60, 2.6.1.7, 2.6.1.9), encoded by YN1551_RS05640 or hisC or YN1551_RS07500 or MetaCyc_GHVO_1596_MONOMER.
- pyruvate + L-phenylalanine <-> keto-phenylpyruvate + L-alanine zwitterion in the intracellular. L-phenylalanine:pyruvate aminotransferase (EC 2.6.1.58), encoded by YN1551_RS05640 or hisC or YN1551_RS07500.

Genes: YN1551_RS05640, hisC, YN1551_RS07500, MetaCyc_GHVO_1596_MONOMER